Arachidonic acid metabolism in Bacillus amyloliquefaciens (strain ATCC 23350 / DSM 7 / BCRC 11601 / NBRC 15535 / NRRL B-14393)
Subsystem of Path2Models BMID000000141867, a genome-scale metabolic model of Bacillus amyloliquefaciens (strain ATCC 23350 / DSM 7 / BCRC 11601 / NBRC 15535 / NRRL B-14393). It holds 3 reactions and 3 genes.
The model assigns no subsystems; reactions are grouped by the KEGG pathway of their KEGG reaction, so a group may be only a fragment of its pathway. Arrows are two-way because the pipeline did not curate directions.

- 15(S)-HPETE(1-) + 2 glutathione <=> glutathione disulfide(2-) + H2O + 15(S)-HETE(1-) in the intracellular. Glutathione: 15-HPETE oxidoreductase (EC 1.11.1.9), encoded by BAMF_2090.
- 2 glutathione + 5(S)-HPTE <=> glutathione disulfide(2-) + H2O + 5-hydroxy-6E,8Z,11Z,14Z-icosatetraenoate in the intracellular. Glutathione: 5-HPETE oxidoreductase (EC 1.11.1.9), encoded by BAMF_2090.
- H(+) + an L-amino acid + leukotriene C4 <=> 5-L-glutamyl amino acid + leukotriene D4 in the intracellular. (5-Glutamyl)-peptide:amino-acid 5-glutamyltransferase (EC 2.3.2.2), encoded by BAMF_1946 or BAMF_3454.